EL (cumbof/muODE): ppGpp biosynthesis
Organism: an organism or community that the file does not name
15 reactions and 1 gene.

reaction | equation | compartment | EC | gene rule | PMID
rxn00107_c0: ATP:2'-deoxy-5-hydroxymethylcytidine-5'-diphosphate phosphotransferase | ATP + 2'-Deoxy-5-hydroxymethylcytidine-5'-diphosphate ⇌ ADP + 2'-Deoxy-5-hydroxymethylcytidine-5'-triphosphate | cytosol | 2.7.4.6 | - | -
rxn00117_c0: ATP:UDP phosphotransferase | ATP + UDP ⇌ ADP + UTP | cytosol | 2.7.4.6 | - | -
rxn00237_c0: ATP:GDP phosphotransferase | ATP + GDP ⇌ ADP + GTP | cytosol | 2.7.4.6 | - | -
rxn00238_c0: ATP:nucleoside-diphosphate phosphotransferase | ATP + NDP ⇌ ADP + NTP | cytosol | 2.7.4.6 | - | -
rxn00303_c0: ATP:GTP 3'-diphosphotransferase | ATP + GTP → 2 H+ + AMP + Guanosine 5'-triphosphate,3'-diphosphate | cytosol | 2.7.6.5 | CP001726_1_2716 | -
rxn00409_c0: ATP:CDP phosphotransferase | ATP + CDP ⇌ ADP + CTP | cytosol | 2.7.4.6 | - | -
rxn00515_c0: ATP:IDP phosphotransferase | ATP + IDP ⇌ ADP + ITP | cytosol | 2.7.4.6 | - | -
rxn00839_c0: ATP:dADP phosphotransferase | ATP + dADP ⇌ ADP + dATP | cytosol | 2.7.4.6 | - | -
rxn01353_c0: ATP:dGDP phosphotransferase | ATP + dGDP ⇌ ADP + dGTP | cytosol | 2.7.4.6 | - | -
rxn01512_c0: ATP:dTDP phosphotransferase | ATP + dTDP ⇌ ADP + TTP | cytosol | 2.7.4.6 | - | -
rxn01673_c0: ATP:dCDP phosphotransferase | ATP + dCDP ⇌ ADP + dCTP | cytosol | 2.7.4.6 | - | -
rxn01678_c0: ATP:dUDP phosphotransferase | ATP + dUDP ⇌ ADP + dUTP | cytosol | 2.7.4.6 | - | -
rxn02517_c0: ATP:dIDP phosphotransferase | ATP + dIDP ⇌ ADP + dITP | cytosol | 2.7.4.6 | - | -
rxn08598_c0: GDP diphosphokinase | ATP + GDP → 2 H+ + AMP + Guanosine 3',5'-bis(diphosphate) | cytosol | 2.7.6.5 | CP001726_1_2716 | -
rxn00242_c0: guanosine-3',5'-bis(diphosphate) 3'-diphosphohydrolase | H2O + Guanosine 3',5'-bis(diphosphate) → PPi + GDP | cytosol | 3.1.7.2 | CP001726_1_2716 | -